A KEGG organism pathway
Organism: Bacillus sp. WP8 (Prokaryotes > Bacteria > Bacilli > Bacillus)
The steps and any description are KEGG's general ones. This genome's genes are matched to them by orthology.

[Genes]
QR42_00040: 16S ribosomal RNA [K01977]
QR42_00160: 16S ribosomal RNA [K01977]
QR42_00490: 16S ribosomal RNA [K01977]
QR42_00550: 16S ribosomal RNA [K01977]
QR42_00950: 16S ribosomal RNA [K01977]
QR42_02950: 16S ribosomal RNA [K01977]
QR42_04240: 16S ribosomal RNA [K01977]
QR42_13870: 16S ribosomal RNA [K01977]
QR42_00055: 23S ribosomal RNA [K01980]
QR42_00175: 23S ribosomal RNA [K01980]
QR42_00495: 23S ribosomal RNA [K01980]
QR42_00555: 23S ribosomal RNA [K01980]
QR42_00955: 23S ribosomal RNA [K01980]
QR42_02955: 23S ribosomal RNA [K01980]
QR42_04245: 23S ribosomal RNA [K01980]
QR42_13865: 23S ribosomal RNA [K01980]
QR42_00060: 5S ribosomal RNA [K01985]
QR42_00180: 5S ribosomal RNA [K01985]
QR42_00500: 5S ribosomal RNA [K01985]
QR42_00560: 5S ribosomal RNA [K01985]
QR42_00960: 5S ribosomal RNA [K01985]
QR42_02960: 5S ribosomal RNA [K01985]
QR42_04250: 5S ribosomal RNA [K01985]
QR42_13860: 5S ribosomal RNA [K01985]
QR42_10240: 30S ribosomal protein S1 [K02945]
QR42_07900: 30S ribosomal protein S2 [K02967]
QR42_00755: 30S ribosomal protein S3 [K02982]
QR42_13165: 30S ribosomal protein S4 [K02986]
QR42_00810: 30S ribosomal protein S5 [K02988]
QR42_18610: 30S ribosomal protein S6 [K02990]
QR42_00700: 30S ribosomal protein S7 [K02992]
QR42_00795: 30S ribosomal protein S8 [K02994]
QR42_00895: 30S ribosomal protein S9 [K02996]
QR42_00720: 30S ribosomal protein S10 [K02946]
QR42_00855: 30S ribosomal protein S11 [K02948]
QR42_00695: 30S ribosomal protein S12 [K02950]
QR42_00850: 30S ribosomal protein S13 [K02952]
rpsN (QR42_00790): 30S ribosomal protein S14 [K02954]
QR42_16625: 30S ribosomal protein S14 [K02954]
QR42_08070: 30S ribosomal protein S15 [K02956]
rpsP (QR42_07645): 30S ribosomal protein S16 [K02959]
QR42_00770: 30S ribosomal protein S17 [K02961]
QR42_18600: 30S ribosomal protein S18 [K02963]
QR42_00745: 30S ribosomal protein S19 [K02965]
QR42_11545: 30S ribosomal protein S20 [K02968]
QR42_11475: 30S ribosomal protein S21 [K02970]
QR42_00660: 50S ribosomal protein L1 [K02863]
rplB (QR42_00740): 50S ribosomal protein L2 [K02886]
QR42_00725: 50S ribosomal protein L3 [K02906]
QR42_00730: 50S ribosomal protein L4 [K02926]
QR42_00785: 50S ribosomal protein L5 [K02931]
QR42_00800: 50S ribosomal protein L6 [K02933]
QR42_00690: 50S ribosomal protein L7 [K07590]
QR42_18535: 50S ribosomal protein L9 [K02939]
QR42_00665: 50S ribosomal protein L10 [K02864]
QR42_00655: 50S ribosomal protein L11 [K02867]
rplL (QR42_00670): 50S ribosomal protein L7/L12 [K02935]
QR42_00890: 50S ribosomal protein L13 [K02871]
QR42_00775: 50S ribosomal protein L14 [K02874]
QR42_00820: 50S ribosomal protein L15 [K02876]
QR42_00760: 50S ribosomal protein L16 [K02878]
QR42_00865: 50S ribosomal protein L17 [K02879]
QR42_00805: 50S ribosomal protein L18 [K02881]
QR42_07670: 50S ribosomal protein L19 [K02884]
QR42_12765: 50S ribosomal protein L20 [K02887]
QR42_12325: 50S ribosomal protein L21 [K02888]
QR42_00750: 50S ribosomal protein L22 [K02890]
QR42_00735: 50S ribosomal protein L23 [K02892]
QR42_00780: 50S ribosomal protein L24 [K02895]
QR42_00325: 50S ribosomal protein L25 [K02897]
QR42_12315: 50S ribosomal protein L27 [K02899]
QR42_07565: 50S ribosomal protein L28 [K02902]
QR42_00765: 50S ribosomal protein L29 [K02904]
QR42_00815: 50S ribosomal protein L30 [K02907]
rpmE2 (QR42_13685): 50S ribosomal protein L31 type B [K02909]
QR42_16815: 50S ribosomal protein L31 [K02909]
rpmF (QR42_07170): 50S ribosomal protein L32 [K02911]
QR42_11220: 50S ribosomal protein L33 [K02913]
QR42_16615: 50S ribosomal protein L33 [K02913]
rpmI (QR42_12770): 50S ribosomal protein L35 [K02916]
rpmJ (QR42_00845): 50S ribosomal protein L36 [K02919]

This pathway is Ribosome - Bacillus sp. WP8.
KEGG pathway bacw03010
Class: Genetic Information Processing > Translation
